Porphyrin metabolism - Sulfitobacter sp. S190
KEGG pathway susq00860
Organism: Sulfitobacter sp. S190 (Prokaryotes > Bacteria > Alphaproteobacteria > Sulfitobacter)
Derived from the reference map by orthology, which does not show that the pathway is active here.
Only part of this genome's gene assignments is listed here.
Class: Metabolism > Metabolism of cofactors and vitamins

Porphyrins are a group of chemical compounds with the backbone ring structure consisting of four linked pyrrole units. Metal complexes of porphyrins, as well as those of corrinoids with the one-carbon shorter ring structure, play important biological roles. They include iron-containing heme, magnesium-containing chlorophyll, nickel-containing coenzyme F430 and cobalt-containing cobamide (such as vitamin B12 coenzyme) as shown in this map.

## Cobalamin biosynthesis, aerobic, uroporphyrinogen III => precorrin 2 => cobyrinate a,c-diamide (module M00925, complete in this genome)
1) Uroporphyrinogen III => Precorrin 2. 2 S-Adenosyl-L-methionine + Uroporphyrinogen III <=> 2 S-Adenosyl-L-homocysteine + Precorrin 2 (R03194, EC 2.1.1.107). Catalysed by uroporphyrin-III C-methyltransferase / precorrin-2 dehydrogenase / sirohydrochlorin ferrochelatase: cysG (K3756_09630), cysG (K3756_10875); uroporphyrin-III C-methyltransferase: cobA (K3756_16940).
2) Precorrin 2 => Precorrin 3A. S-Adenosyl-L-methionine + Precorrin 2 <=> S-Adenosyl-L-homocysteine + Precorrin 3A + H+ (R03948, EC 2.1.1.130). Catalysed by precorrin-2/cobalt-factor-2 C20-methyltransferase: cobI (K3756_16975).
3) Precorrin 3A => Precorrin 3B. Precorrin 3A + Oxygen + NADH + H+ <=> Precorrin 3B + NAD+ + H2O (R05217, EC 1.14.13.83). Catalysed by precorrin-3B synthase: cobG (K3756_16985).
4) Precorrin 3B => Precorrin 4. S-Adenosyl-L-methionine + Precorrin 3B <=> S-Adenosyl-L-homocysteine + Precorrin 4 (R05180, EC 2.1.1.131). Catalysed by precorrin-3B C17-methyltransferase / cobalt-factor III methyltransferase: cobJ (K3756_16970).
5) Precorrin 4 => Precorrin 5. S-Adenosyl-L-methionine + Precorrin 4 <=> S-Adenosyl-L-homocysteine + Precorrin 5 (R05181, EC 2.1.1.133). Catalysed by precorrin-4/cobalt-precorrin-4 C11-methyltransferase: cobM (K3756_16950).
6) Precorrin 5 => Precorrin 6X. Precorrin 6X + Acetate + S-Adenosyl-L-homocysteine <=> Precorrin 5 + S-Adenosyl-L-methionine + H2O (R05219, EC 2.1.1.152). Catalysed by precorrin-6A synthase: cobF (K3756_16930).
7) Precorrin 6X => Precorrin 6Y. Precorrin 6Y + NADP+ <=> Precorrin 6X + NADPH + H+ (R05150, EC 1.3.1.54). Catalysed by precorrin-6A/cobalt-precorrin-6A reductase: K3756_07465, K3756_16965.
8) Precorrin 6Y => Precorrin 8X. 2 S-Adenosyl-L-methionine + Precorrin 6Y <=> 2 S-Adenosyl-L-homocysteine + Precorrin 8X + CO2 (R05149, EC 2.1.1.132). Catalysed by precorrin-6B C5,15-methyltransferase / cobalt-precorrin-6B C5,C15-methyltransferase: cbiE (K3756_16960).
9) Precorrin 8X <=> Hydrogenobyrinate (R05177, EC 5.4.99.61). Catalysed by precorrin-8X/cobalt-precorrin-8 methylmutase: K3756_16980.
10) Hydrogenobyrinate => Hydrogenobyrinate a,c diamide. Hydrogenobyrinate + 2 L-Glutamine + 2 ATP + 2 H2O <=> Hydrogenobyrinate a,c diamide + 2 Orthophosphate + 2 L-Glutamate + 2 ADP (R05224, EC 6.3.5.9). Catalysed by cobyrinic acid a,c-diamide synthase: K3756_16945.
11) Hydrogenobyrinate a,c diamide => Cob(II)yrinate a,c diamide. Hydrogenobyrinate a,c diamide + Cobalt ion + ATP + H2O <=> Cob(II)yrinate a,c diamide + Orthophosphate + ADP + H+ (R05227, EC 6.6.1.2). Catalysed by cobaltochelatase CobN: cobN (K3756_16990); cobaltochelatase CobS: cobS (K3756_06600); cobaltochelatase CobT: cobT (K3756_06590).

## Cobalamin biosynthesis, anaerobic, uroporphyrinogen III => sirohydrochlorin => cobyrinate a,c-diamide (module M00924, partly present)
1) Uroporphyrinogen III => Precorrin 2. Reaction R03194 (cysG, cobA), as in step 1 of module M00925.
2) Precorrin 2 => Sirohydrochlorin. Precorrin 2 + NAD+ <=> Sirohydrochlorin + NADH + H+ (R03947, EC 1.3.1.76). Catalysed by uroporphyrin-III C-methyltransferase / precorrin-2 dehydrogenase / sirohydrochlorin ferrochelatase: cysG.
3) Sirohydrochlorin => Cobalt-sirohydrochlorin. Reaction R05807.
4) Cobalt-sirohydrochlorin => Cobalt-factor III. Cobalt-sirohydrochlorin + S-Adenosyl-L-methionine <=> Cobalt-factor III + S-Adenosyl-L-homocysteine (R05808, EC 2.1.1.151). Catalysed by precorrin-2/cobalt-factor-2 C20-methyltransferase: cobI.
5) Cobalt-factor III => Cobalt-precorrin 4. S-Adenosyl-L-methionine + Cobalt-factor III + Reduced acceptor <=> S-Adenosyl-L-homocysteine + Cobalt-precorrin 4 + Acceptor (R11580, EC 2.1.1.272). Catalysed by precorrin-3B C17-methyltransferase / cobalt-factor III methyltransferase: cobJ.
6) Cobalt-precorrin 4 => Cobalt-precorrin 5A. Cobalt-precorrin 4 + S-Adenosyl-L-methionine <=> Cobalt-precorrin 5A + S-Adenosyl-L-homocysteine (R05810, EC 2.1.1.271). Catalysed by precorrin-4/cobalt-precorrin-4 C11-methyltransferase: cobM.
7) Cobalt-precorrin 5A => Cobalt-precorrin 5B. Cobalt-precorrin 5A + H2O <=> Cobalt-precorrin 5B + Acetaldehyde (R07772, EC 3.7.1.12). Catalysed by cobalt-precorrin 5A hydrolase: K3756_16955.
8) Cobalt-precorrin 5B => Cobalt-precorrin 6. Reaction R07773.
9) Cobalt-precorrin 6 => Cobalt-dihydro-precorrin 6. Cobalt-precorrin 6 + NADH + H+ <=> Cobalt-dihydro-precorrin 6 + NAD+ (R05812, EC 1.3.1.106). Catalysed by precorrin-6A/cobalt-precorrin-6A reductase: K3756_07465, K3756_16965.
10) Cobalt-dihydro-precorrin 6 => Cobalt-precorrin 7. Cobalt-dihydro-precorrin 6 + S-Adenosyl-L-methionine <=> Cobalt-precorrin 7 + S-Adenosyl-L-homocysteine + CO2 (R07774, EC 2.1.1.196). Catalysed by precorrin-6B C5,15-methyltransferase / cobalt-precorrin-6B C5,C15-methyltransferase: cbiE.
11) Cobalt-precorrin 7 => Cobalt-precorrin 8. Cobalt-precorrin 7 + S-Adenosyl-L-methionine <=> Cobalt-precorrin 8 + S-Adenosyl-L-homocysteine (R07775, EC 2.1.1.289). Catalysed by precorrin-6B C5,15-methyltransferase / cobalt-precorrin-6B C5,C15-methyltransferase: cbiE.
12) Cobalt-precorrin 8 <=> Cobyrinate (R05814, EC 5.4.99.60). Catalysed by precorrin-8X/cobalt-precorrin-8 methylmutase: K3756_16980.
13) Cobyrinate => Cob(II)yrinate a,c diamide. Cobyrinate + 2 L-Glutamine + 2 ATP + 2 H2O <=> Cob(II)yrinate a,c diamide + 2 L-Glutamate + 2 ADP + 2 Orthophosphate (R05815, EC 6.3.5.11). Catalysed by cobyrinic acid a,c-diamide synthase: K3756_16945.

## Heme biosynthesis, plants and bacteria, glutamate => heme (module M00121, partly present)
1) L-Glutamate => L-Glutamyl-tRNA(Glu). tRNA(Glu) + L-Glutamate + ATP <=> L-Glutamyl-tRNA(Glu) + Diphosphate + AMP (R05578, EC 6.1.1.17). Catalysed by glutamyl-tRNA synthetase: gltX (K3756_07300), gltX (K3756_15525).
2) L-Glutamyl-tRNA(Glu) => (S)-4-Amino-5-oxopentanoate. Reaction R04109.
3) (S)-4-Amino-5-oxopentanoate => 5-Aminolevulinate. Reaction R02272.
4) 5-Aminolevulinate => Porphobilinogen. 2 5-Aminolevulinate <=> Porphobilinogen + 2 H2O (R00036, EC 4.2.1.24). Catalysed by porphobilinogen synthase: hemB (K3756_08780).
5) Porphobilinogen => Hydroxymethylbilane. 4 Porphobilinogen + H2O <=> Hydroxymethylbilane + 4 Ammonia (R00084, EC 2.5.1.61). Catalysed by hydroxymethylbilane synthase: hemC (K3756_17735).
6) Hydroxymethylbilane => Uroporphyrinogen III. Hydroxymethylbilane <=> Uroporphyrinogen III + H2O (R03165, EC 4.2.1.75). Catalysed by uroporphyrinogen-III synthase: K3756_00045.
7) Uroporphyrinogen III => Coproporphyrinogen III. Uroporphyrinogen III <=> Coproporphyrinogen III + 4 CO2 (R03197, EC 4.1.1.37). Catalysed by uroporphyrinogen decarboxylase: hemE (K3756_17730).
8) Coproporphyrinogen III => Protoporphyrinogen IX. Coproporphyrinogen III + Oxygen <=> Protoporphyrinogen IX + 2 CO2 + 2 H2O (R03220, EC 1.3.3.3). Catalysed by coproporphyrinogen III oxidase: hemF (K3756_02245). Alternatively: Coproporphyrinogen III + 2 S-Adenosyl-L-methionine <=> Protoporphyrinogen IX + 2 CO2 + 2 L-Methionine + 2 5'-Deoxyadenosine (R06895, EC 1.3.98.3). Catalysed by oxygen-independent coproporphyrinogen III oxidase: hemN (K3756_01170).
9) Protoporphyrinogen IX => Protoporphyrin. Protoporphyrinogen IX + 3 Acceptor <=> Protoporphyrin + 3 Reduced acceptor (R12605, EC 1.3.99.-). Catalysed by protoporphyrinogen IX oxidase: K3756_00225.
10) Protoporphyrin => Heme. Protoporphyrin + Fe2+ <=> Heme + 2 H+ (R00310, EC 4.98.1.1). Catalysed by protoporphyrin/coproporphyrin ferrochelatase: hemH (K3756_00395).

## Cobalamin biosynthesis, cobyrinate a,c-diamide => cobalamin (module M00122, partly present)
1) Cob(II)yrinate a,c diamide => Adenosyl cobyrinate a,c diamide. 2 ATP + 2 Cob(II)yrinate a,c diamide + [Reduced NADPH---hemoprotein reductase] <=> 2 Triphosphate + 2 Adenosyl cobyrinate a,c diamide + [Oxidized NADPH---hemoprotein reductase] (R12184, EC 2.5.1.17). Catalysed by cob(I)alamin adenosyltransferase: K3756_02695; cob(I)alamin adenosyltransferase: cobO (K3756_00845).
2) Adenosyl cobyrinate a,c diamide => Adenosyl cobyrinate hexaamide. Adenosyl cobyrinate a,c diamide + 4 L-Glutamine + 4 ATP + 4 H2O <=> Adenosyl cobyrinate hexaamide + 4 L-Glutamate + 4 Orthophosphate + 4 ADP (R05225, EC 6.3.5.10). Catalysed by adenosylcobyric acid synthase: K3756_05640.
3) Adenosyl cobyrinate hexaamide => Adenosyl cobinamide. ATP + Adenosyl cobyrinate hexaamide + (R)-1-Aminopropan-2-ol <=> ADP + Orthophosphate + Adenosyl cobinamide (R07302, EC 6.3.1.10). Catalysed by adenosylcobinamide-phosphate synthase: cbiB (K3756_02450).
4) Adenosyl cobinamide => Adenosyl cobinamide phosphate. Adenosyl cobinamide + ATP <=> Adenosyl cobinamide phosphate + ADP (R05221, EC 2.7.1.156). Catalysed by adenosylcobinamide kinase / adenosylcobinamide-phosphate guanylyltransferase: cobU (K3756_15655). Alternatively: Adenosyl cobinamide + GTP <=> Adenosyl cobinamide phosphate + GDP (R06558, EC 2.7.1.156). Catalysed by adenosylcobinamide kinase / adenosylcobinamide-phosphate guanylyltransferase: cobU.
Alternative to steps 3-4: Adenosyl cobyrinate hexaamide => Adenosyl cobinamide phosphate. Adenosyl cobyrinate hexaamide + D-1-Aminopropan-2-ol O-phosphate + ATP <=> Adenosyl cobinamide phosphate + ADP + Orthophosphate (R06529, EC 6.3.1.10). Catalysed by adenosylcobinamide-phosphate synthase: cbiB.
5) Adenosyl cobinamide phosphate => Adenosine-GDP-cobinamide. Adenosyl cobinamide phosphate + GTP <=> Adenosine-GDP-cobinamide + Diphosphate (R05222, EC 2.7.7.62). Catalysed by adenosylcobinamide kinase / adenosylcobinamide-phosphate guanylyltransferase: cobU.
6) New starting compound: Dimethylbenzimidazole => N1-(5-Phospho-alpha-D-ribosyl)-5,6-dimethylbenzimidazole. Nicotinate D-ribonucleotide + Dimethylbenzimidazole <=> Nicotinate + N1-(5-Phospho-alpha-D-ribosyl)-5,6-dimethylbenzimidazole + H+ (R04148, EC 2.4.2.21). Catalysed by nicotinate-nucleotide--dimethylbenzimidazole phosphoribosyltransferase: cobT (K3756_06255).
7) N1-(5-Phospho-alpha-D-ribosyl)-5,6-dimethylbenzimidazole => alpha-Ribazole. Reaction R04594.
8) Adenosine-GDP-cobinamide + alpha-Ribazole => Cobamide coenzyme. Cobamide coenzyme + GMP <=> Adenosine-GDP-cobinamide + alpha-Ribazole (R05223, EC 2.7.8.26). Catalysed by adenosylcobinamide-GDP ribazoletransferase: cobS (K3756_06250).

## Further reactions
Coproporphyrin III => Fe-coproporphyrin III. Fe-coproporphyrin III + 2 H+ <=> Coproporphyrin III + Fe2+ (R11329, EC 4.99.1.9). Catalysed by protoporphyrin/coproporphyrin ferrochelatase: hemH.
Glycine => 5-Aminolevulinate. Succinyl-CoA + Glycine <=> 5-Aminolevulinate + CoA + CO2 (R00830, EC 2.3.1.37). Catalysed by 5-aminolevulinate synthase: hemA (K3756_04770), hemA (K3756_11805), hemA (K3756_17740).
Sirohydrochlorin => Siroheme. Siroheme + 2 H+ <=> Fe2+ + Sirohydrochlorin (R02864, EC 4.99.1.4). Catalysed by uroporphyrin-III C-methyltransferase / precorrin-2 dehydrogenase / sirohydrochlorin ferrochelatase: cysG.
Cob(I)yrinate a,c diamide => Adenosyl cobyrinate a,c diamide. Cob(I)yrinate a,c diamide + ATP <=> Adenosyl cobyrinate a,c diamide + Triphosphate (R05220, EC 2.5.1.17). Catalysed by cob(I)alamin adenosyltransferase: K3756_02695; cob(I)alamin adenosyltransferase: cobO.
Uroporphyrinogen I => Coproporphyrinogen I. Uroporphyrinogen I <=> Coproporphyrinogen I + 4 CO2 (R04972, EC 4.1.1.37). Catalysed by uroporphyrinogen decarboxylase: hemE.
Protoporphyrin => Magnesium protoporphyrin. ATP + Protoporphyrin + Magnesium cation + H2O <=> ADP + Orthophosphate + Magnesium protoporphyrin + 2 H+ (R03877, EC 6.6.1.1). Catalysed by magnesium chelatase subunit H: K3756_17790; magnesium chelatase subunit D: K3756_17705; magnesium chelatase subunit I: bchI (K3756_17700).
Magnesium protoporphyrin => Magnesium protoporphyrin monomethyl ester. S-Adenosyl-L-methionine + Magnesium protoporphyrin <=> S-Adenosyl-L-homocysteine + Magnesium protoporphyrin monomethyl ester (R04237, EC 2.1.1.11). Catalysed by magnesium-protoporphyrin O-methyltransferase: bchM (K3756_17780).
Magnesium protoporphyrin monomethyl ester => 13(1)-Hydroxy-magnesium-protoporphyrin IX 13-monomethyl ester. Magnesium protoporphyrin monomethyl ester + NADPH + H+ + Oxygen <=> 13(1)-Hydroxy-magnesium-protoporphyrin IX 13-monomethyl ester + NADP+ + H2O (R06265, EC 1.14.13.81). Catalysed by magnesium-protoporphyrin IX monomethyl ester (oxidative) cyclase: acsF (K3756_17750).
13(1)-Hydroxy-magnesium-protoporphyrin IX 13-monomethyl ester => 13(1)-Oxo-magnesium-protoporphyrin IX 13-monomethyl ester. 13(1)-Hydroxy-magnesium-protoporphyrin IX 13-monomethyl ester + NADPH + H+ + Oxygen <=> 13(1)-Oxo-magnesium-protoporphyrin IX 13-monomethyl ester + NADP+ + 2 H2O (R06266, EC 1.14.13.81). Catalysed by magnesium-protoporphyrin IX monomethyl ester (oxidative) cyclase: acsF.
13(1)-Oxo-magnesium-protoporphyrin IX 13-monomethyl ester => Divinylprotochlorophyllide. 13(1)-Oxo-magnesium-protoporphyrin IX 13-monomethyl ester + NADPH + H+ + Oxygen <=> Divinylprotochlorophyllide + NADP+ + 2 H2O (R06267, EC 1.14.13.81). Catalysed by magnesium-protoporphyrin IX monomethyl ester (oxidative) cyclase: acsF.
Chlorophyllide => Chlorophyll a. Chlorophyllide + Phytyl diphosphate <=> Chlorophyll a + Diphosphate (R06284, EC 2.5.1.62). Catalysed by chlorophyll/bacteriochlorophyll a synthase: chlG (K3756_17580).
Chlorophyllide => 3-Vinylbacteriochlorophyllide a. Chlorophyllide + 2 Reduced ferredoxin + ATP + H2O + 2 H+ <=> 3-Vinylbacteriochlorophyllide a + 2 Oxidized ferredoxin + ADP + Orthophosphate (R09053, EC 1.3.7.15). Catalysed by 3,8-divinyl chlorophyllide a/chlorophyllide a reductase subunit X: K3756_17650; 3,8-divinyl chlorophyllide a/chlorophyllide a reductase subunit Y: bchY (K3756_17640); 3,8-divinyl chlorophyllide a/chlorophyllide a reductase subunit Z: bchZ (K3756_17635).
3-Vinylbacteriochlorophyllide a => 3-Hydroxyethylbacteriochlorophyllide a. 3-Vinylbacteriochlorophyllide a + H2O <=> 3-Hydroxyethylbacteriochlorophyllide a (R09054, EC 4.2.1.165). Catalysed by 3-vinyl bacteriochlorophyllide hydratase: bchF (K3756_17805).
3-Hydroxyethylbacteriochlorophyllide a => Bacteriochlorophyllide a. 3-Hydroxyethylbacteriochlorophyllide a + NAD+ <=> Bacteriochlorophyllide a + NADH + H+ (R09055, EC 1.1.1.396). Catalysed by bacteriochlorophyllide a dehydrogenase: bchC (K3756_17655).
Bacteriochlorophyllide b => Geranylgeranyl bacteriochlorophyllide b. Bacteriochlorophyllide b + Geranylgeranyl diphosphate <=> Geranylgeranyl bacteriochlorophyllide b + Diphosphate (R11517, EC 2.5.1.133). Catalysed by chlorophyll/bacteriochlorophyll a synthase: chlG.
Geranylgeranyl bacteriochlorophyllide b => Bacteriochlorophyll b. Geranylgeranyl bacteriochlorophyllide b + 3 NADPH + 3 H+ <=> Bacteriochlorophyll b + 3 NADP+ (R11518, EC 1.3.1.111). Catalysed by geranylgeranyl diphosphate/geranylgeranyl-bacteriochlorophyllide a reductase: K3756_17590.
Bacteriochlorophyllide a => Geranylgeranyl bacteriochlorophyllide a. Geranylgeranyl diphosphate + Bacteriochlorophyllide a <=> Geranylgeranyl bacteriochlorophyllide a + Diphosphate (R11514, EC 2.5.1.133). Catalysed by chlorophyll/bacteriochlorophyll a synthase: chlG.
Geranylgeranyl bacteriochlorophyllide a => Bacteriochlorophyll a. Bacteriochlorophyll a + 3 NADP+ <=> Geranylgeranyl bacteriochlorophyllide a + 3 NADPH + 3 H+ (R11226, EC 1.3.1.111). Catalysed by geranylgeranyl diphosphate/geranylgeranyl-bacteriochlorophyllide a reductase: K3756_17590.
Chlorophyllide => 3-Hydroxyethylchlorophyllide a. Chlorophyllide + H2O <=> 3-Hydroxyethylchlorophyllide a (R09059, EC 4.2.1.165). Catalysed by 3-vinyl bacteriochlorophyllide hydratase: bchF.
3-Hydroxyethylchlorophyllide a => 3-Hydroxyethylbacteriochlorophyllide a. 3-Hydroxyethylchlorophyllide a + 2 Reduced ferredoxin + ATP + H2O + 2 H+ <=> 3-Hydroxyethylbacteriochlorophyllide a + 2 Oxidized ferredoxin + ADP + Orthophosphate (R09060, EC 1.3.7.15). Catalysed by 3,8-divinyl chlorophyllide a/chlorophyllide a reductase subunit X: K3756_17650; 3,8-divinyl chlorophyllide a/chlorophyllide a reductase subunit Y: bchY; 3,8-divinyl chlorophyllide a/chlorophyllide a reductase subunit Z: bchZ.
Chlorophyllide b => Chlorophyll b. Chlorophyllide b + Phytyl diphosphate <=> Chlorophyll b + Diphosphate (R09067, EC 2.5.1.62). Catalysed by chlorophyll/bacteriochlorophyll a synthase: chlG.
Protochlorophyllide => Chlorophyllide. Chlorophyllide + Oxidized ferredoxin + 2 ADP + 2 Orthophosphate <=> Protochlorophyllide + Reduced ferredoxin + 2 ATP + 2 H2O (R06282, EC 1.3.7.7). Catalysed by light-independent protochlorophyllide reductase subunit L: bchL (K3756_17785); light-independent protochlorophyllide reductase subunit N: K3756_17800; light-independent protochlorophyllide reductase subunit B: K3756_17795.
Divinyl chlorophyllide a => Chlorophyllide. Divinyl chlorophyllide a + NADPH + H+ <=> Chlorophyllide + NADP+ (R06272, EC 1.3.1.75). Catalysed by divinyl chlorophyllide a 8-vinyl-reductase: K3756_15710.
Divinylprotochlorophyllide => Protochlorophyllide. Divinylprotochlorophyllide + NADPH + H+ <=> Protochlorophyllide + NADP+ (R06896, EC 1.3.1.75). Catalysed by divinyl chlorophyllide a 8-vinyl-reductase: K3756_15710.
Heme => Heme O. Heme + H2O + trans,trans-Farnesyl diphosphate <=> Heme O + Diphosphate (R07411, EC 2.5.1.141). Catalysed by heme o synthase: cyoE (K3756_05355).
Heme O => Heme A. Heme O + H2O + 2 Acceptor <=> Heme A + 2 Reduced acceptor (R07412, EC 1.17.99.9). Catalysed by heme a synthase: K3756_08680.
Cob(I)alamin => Cobamide coenzyme. ATP + Cob(I)alamin <=> Triphosphate + Cobamide coenzyme (R01492, EC 2.5.1.17). Catalysed by cob(I)alamin adenosyltransferase: K3756_02695; cob(I)alamin adenosyltransferase: cobO.
Cobinamide => Adenosyl cobinamide. ATP + Cobinamide <=> Triphosphate + Adenosyl cobinamide (R07268, EC 2.5.1.17). Catalysed by cob(I)alamin adenosyltransferase: K3756_02695; cob(I)alamin adenosyltransferase: cobO.

## Modules complete in this genome
Cobalamin biosynthesis, aerobic, uroporphyrinogen III => precorrin 2 => cobyrinate a,c-diamide (M00925)
